A KEGG organism pathway
Organism: Beggiatoa leptomitoformis (Prokaryotes > Bacteria > other Gammaproteobacteria > Beggiatoa)
Derived from the reference map by orthology, which does not show that the pathway is active here.

Reaction sequence 1:
1. Nitrate => Nitrite. Nitrite + Acceptor + H2O <=> Nitrate + Reduced acceptor (R00798, EC 1.7.99.-). Catalysed by assimilatory nitrate reductase catalytic subunit: AL038_08720.
2. Nitrite => Ammonia. Ammonia + 3 NAD+ + 2 H2O <=> Nitrite + 3 NADH + 3 H+ (R00787, EC 1.7.1.4). Catalysed by nitrite reductase [NAD(P)H] small subunit: nirD (AL038_08715); nitrite reductase [NAD(P)H] large subunit: AL038_08710. Alternatively: Ammonia + 3 NADP+ + 2 H2O <=> Nitrite + 3 NADPH + 3 H+ (R00789, EC 1.7.1.4). Catalysed by nitrite reductase [NAD(P)H] small subunit: nirD; nitrite reductase [NAD(P)H] large subunit: AL038_08710.

Further reactions:
  Nitrogen => Ammonia. 16 ATP + Nitrogen + 8 Reduced ferredoxin + 8 H+ + 16 H2O <=> 16 Orthophosphate + 16 ADP + 8 Oxidized ferredoxin + 2 Ammonia + Hydrogen (R05185, EC 1.18.6.1). Catalysed by nitrogenase molybdenum-iron protein alpha chain: nifD (AL038_03760); nitrogenase iron protein NifH: nifH (AL038_03755); nitrogenase molybdenum-iron protein beta chain: nifK (AL038_03765).

This pathway is Nitrogen cycle - Beggiatoa leptomitoformis.
KEGG pathway blep01310
Class: Pathway map

Modules complete in this genome:
  Assimilatory nitrate reduction, nitrate => ammonia (M00531)
  Nitrogen fixation, nitrogen => ammonia (M00175)
